Transport reactions in Homo sapiens (part 3 of 23)
Subsystem of blankName (saracardoso/Metabolic_Models), a genome-scale metabolic model of Homo sapiens. It holds 4034 reactions and 586 genes.

292. MAR06246
   prostaglandin E2 [extracellular] → prostaglandin E2 [cytosol]
   Genes: SLC22A2 or SLC22A3 or SLCO2A1 or SLC22A1 or SLCO3A1
   Evidence: PMID 12883891, 12856180, 11023036, 1554704, 18021224, 4553030, 793184, 8725559, 8781017, 12739169
   Rhea 50985, 50984 Closed in the default model.

293. MAR06103
   GSH [cytosol] + HCO3- [cytosol] + leukotriene C4 [extracellular] → GSH [extracellular] + HCO3- [extracellular] + leukotriene C4 [cytosol]
   Genes: SLCO1B1
   Evidence: PMID 11076394, 11076396, 14579113
   MetaNetX MNXR106095 Closed in the default model.

294. MAR01082
   leukotriene C4 [cytosol] → leukotriene C4 [extracellular]
   Genes: ABCC1
   Evidence: PMID 2753893, 10064732
   MetaNetX MNXR106233 Closed in the default model.

295. MAR06126
   glutathionyl-leukotriene C4 [cytosol] + HCO3- [cytosol] + leukotriene C4 [extracellular] → glutathionyl-leukotriene C4 [extracellular] + HCO3- [extracellular] + leukotriene C4 [cytosol]
   Genes: SLCO1B1
   Evidence: PMID 14579113, 11076396
   MetaNetX MNXR106118 Closed in the default model.

296. MAR06128
   HCO3- [cytosol] + leukotriene C4 [extracellular] + S-glutathionyl-ethacrynic acid [cytosol] → HCO3- [extracellular] + leukotriene C4 [cytosol] + S-glutathionyl-ethacrynic acid [extracellular]
   Genes: SLCO1B1
   Evidence: PMID 14579113, 11076396
   MetaNetX MNXR106120 Closed in the default model.

297. MAR08551
   HCO3- [cytosol] + leukotriene C4 [extracellular] → HCO3- [extracellular] + leukotriene C4 [cytosol]
   Genes: SLCO1B3 or SLCO1B1
   MetaNetX MNXR101046 Closed in the default model.

298. Leukotriene Transport by ABCa8 (MAR09893)
   ATP [cytosol] + H2O [cytosol] + leukotriene C4 [extracellular] → ADP [cytosol] + H+ [cytosol] + leukotriene C4 [cytosol] + Pi [cytosol]
   Genes: ABCA8
   Rhea 65961, 65960 Closed in the default model.

299. MAR06104
   bilirubin-bisglucuronoside [extracellular] + GSH [cytosol] + HCO3- [cytosol] → bilirubin-bisglucuronoside [cytosol] + GSH [extracellular] + HCO3- [extracellular]
   Genes: SLCO1B1
   Evidence: PMID 11076394, 11076396, 14579113
   MetaNetX MNXR106096 Closed in the default model.

300. MAR06250
   bilirubin-bisglucuronoside [cytosol] → bilirubin-bisglucuronoside [extracellular]
   Genes: SLC22A10
   Evidence: PMID 12883891, 12856180, 11023036, 1554704, 18021224, 4553030, 793184, 8725559, 8781017, 12739169
   MetaNetX MNXR96253 Closed in the default model.

301. MAR06136
   bilirubin-bisglucuronoside [extracellular] + glutathionyl-leukotriene C4 [cytosol] + HCO3- [cytosol] → bilirubin-bisglucuronoside [cytosol] + glutathionyl-leukotriene C4 [extracellular] + HCO3- [extracellular]
   Genes: SLCO1B1
   Evidence: PMID 14579113, 11076396
   MetaNetX MNXR106127 Closed in the default model.

302. Glucuronidated Compound Transport (MAR00089)
   bilirubin-bisglucuronoside [cytosol] ⇌ bilirubin-bisglucuronoside [endoplasmic reticulum]
   MetaNetX MNXR96253

303. MAR01895
   ATP [endoplasmic reticulum] + bilirubin-bisglucuronoside [endoplasmic reticulum] + H2O [endoplasmic reticulum] → ADP [endoplasmic reticulum] + bilirubin-bisglucuronoside [extracellular] + H+ [endoplasmic reticulum] + Pi [endoplasmic reticulum]
   Genes: ABCC2 or ABCC1 or ABCC3
   Evidence: PMID 16983557, 16847695
   MetaNetX MNXR96252 Closed in the default model.

304. MAR06137
   bilirubin-bisglucuronoside [extracellular] + HCO3- [cytosol] + S-glutathionyl-2-4-dinitrobenzene [cytosol] → bilirubin-bisglucuronoside [cytosol] + HCO3- [extracellular] + S-glutathionyl-2-4-dinitrobenzene [extracellular]
   Genes: SLCO1B1
   Evidence: PMID 14579113, 11076396
   MetaNetX MNXR106128 Closed in the default model.

305. MAR06138
   bilirubin-bisglucuronoside [extracellular] + HCO3- [cytosol] + S-glutathionyl-ethacrynic acid [cytosol] → bilirubin-bisglucuronoside [cytosol] + HCO3- [extracellular] + S-glutathionyl-ethacrynic acid [extracellular]
   Genes: SLCO1B1
   Evidence: PMID 14579113, 11076396
   MetaNetX MNXR106129 Closed in the default model.

306. MAR08631
   bilirubin-bisglucuronoside [extracellular] + HCO3- [cytosol] → bilirubin-bisglucuronoside [cytosol] + HCO3- [extracellular]
   Genes: SLCO1B1
   MetaNetX MNXR96251

307. MAR06105
   GSH [cytosol] + HCO3- [cytosol] + thromboxane B2 [extracellular] → GSH [extracellular] + HCO3- [extracellular] + thromboxane B2 [cytosol]
   Genes: SLCO1B1
   Evidence: PMID 11076394, 11076396, 14579113
   MetaNetX MNXR106097 Closed in the default model.

308. MAR06253
   thromboxane B2 [cytosol] ⇌ thromboxane B2 [extracellular]
   Genes: SLC22A10
   Evidence: PMID 12883891, 12856180, 11023036, 1554704, 18021224, 4553030, 793184, 8725559, 8781017, 12739169
   Rhea 50995, 50992; MetaNetX MNXR106236

309. MAR06145
   glutathionyl-leukotriene C4 [cytosol] + HCO3- [cytosol] + thromboxane B2 [extracellular] → glutathionyl-leukotriene C4 [extracellular] + HCO3- [extracellular] + thromboxane B2 [cytosol]
   Genes: SLCO1B1
   Evidence: PMID 14579113, 11076396
   MetaNetX MNXR106136 Closed in the default model.

310. Transport of Thromboxane B2 (MAR01316)
   thromboxane B2 [cytosol] → thromboxane B2 [endoplasmic reticulum]
   Rhea 50995, 50992; MetaNetX MNXR106236 Closed in the default model.

311. Transport of Thromboxane B2 (MAR10407)
   ATP [cytosol] + H2O [cytosol] + thromboxane B2 [cytosol] → ADP [cytosol] + H+ [cytosol] + Pi [cytosol] + thromboxane B2 [extracellular]
   Evidence: PMID 15070098
   MetaNetX MNXR163125 Closed in the default model.

312. MAR06146
   HCO3- [cytosol] + S-glutathionyl-2-4-dinitrobenzene [cytosol] + thromboxane B2 [extracellular] → HCO3- [extracellular] + S-glutathionyl-2-4-dinitrobenzene [extracellular] + thromboxane B2 [cytosol]
   Genes: SLCO1B1
   Evidence: PMID 14579113, 11076396
   MetaNetX MNXR106137 Closed in the default model.

313. MAR06147
   HCO3- [cytosol] + S-glutathionyl-ethacrynic acid [cytosol] + thromboxane B2 [extracellular] → HCO3- [extracellular] + S-glutathionyl-ethacrynic acid [extracellular] + thromboxane B2 [cytosol]
   Genes: SLCO1B1
   Evidence: PMID 14579113, 11076396
   MetaNetX MNXR106138 Closed in the default model.

314. MAR06106
   GSH [cytosol] + HCO3- [cytosol] + leukotriene E4 [extracellular] → GSH [extracellular] + HCO3- [extracellular] + leukotriene E4 [cytosol]
   Genes: SLCO1B1
   Evidence: PMID 11076394, 11076396, 14579113
   MetaNetX MNXR106098 Closed in the default model.

315. MAR01086
   leukotriene E4 [cytosol] ⇌ leukotriene E4 [extracellular]
   Genes: SLC22A10
   Evidence: PMID 12883891, 12856180, 11023036, 1554704, 18021224, 4553030, 793184, 8725559, 8781017, 12739169

316. MAR06154
   glutathionyl-leukotriene C4 [cytosol] + HCO3- [cytosol] + leukotriene E4 [extracellular] → glutathionyl-leukotriene C4 [extracellular] + HCO3- [extracellular] + leukotriene E4 [cytosol]
   Genes: SLCO1B1
   Evidence: PMID 14579113, 11076396
   MetaNetX MNXR106145 Closed in the default model.

317. MAR01286
   leukotriene E4 [cytosol] → leukotriene E4 [peroxisome]

318. MAR01089
   leukotriene E4 [cytosol] ⇌ leukotriene E4 [nucleus]

319. MAR06155
   HCO3- [cytosol] + leukotriene E4 [extracellular] + S-glutathionyl-2-4-dinitrobenzene [cytosol] → HCO3- [extracellular] + leukotriene E4 [cytosol] + S-glutathionyl-2-4-dinitrobenzene [extracellular]
   Genes: SLCO1B1
   Evidence: PMID 14579113, 11076396
   MetaNetX MNXR106146 Closed in the default model.

320. MAR06156
   HCO3- [cytosol] + leukotriene E4 [extracellular] + S-glutathionyl-ethacrynic acid [cytosol] → HCO3- [extracellular] + leukotriene E4 [cytosol] + S-glutathionyl-ethacrynic acid [extracellular]
   Genes: SLCO1B1
   Evidence: PMID 14579113, 11076396
   MetaNetX MNXR106147 Closed in the default model.

321. MAR06107
   bilirubin-monoglucuronoside [extracellular] + GSH [cytosol] + HCO3- [cytosol] → bilirubin-monoglucuronoside [cytosol] + GSH [extracellular] + HCO3- [extracellular]
   Genes: SLCO1B1
   Evidence: PMID 11076394, 11076396, 14579113
   MetaNetX MNXR106099 Closed in the default model.

322. MAR06258
   bilirubin-monoglucuronoside [cytosol] → bilirubin-monoglucuronoside [extracellular]
   Genes: SLC22A10
   Evidence: PMID 12883891, 12856180, 11023036, 1554704, 18021224, 4553030, 793184, 8725559, 8781017, 12739169
   MetaNetX MNXR96257 Closed in the default model.

323. MAR06160
   bilirubin-monoglucuronoside [extracellular] + glutathionyl-leukotriene C4 [cytosol] + HCO3- [cytosol] → bilirubin-monoglucuronoside [cytosol] + glutathionyl-leukotriene C4 [extracellular] + HCO3- [extracellular]
   Genes: SLCO1B1
   Evidence: PMID 14579113, 11076396
   MetaNetX MNXR106151 Closed in the default model.

324. MAR08633
   ATP [cytosol] + bilirubin-monoglucuronoside [cytosol] + H2O [cytosol] → ADP [cytosol] + bilirubin-monoglucuronoside [extracellular] + H+ [cytosol] + Pi [cytosol]
   Genes: ABCC1
   MetaNetX MNXR96256 Closed in the default model.

325. MAR06161
   bilirubin-monoglucuronoside [extracellular] + HCO3- [cytosol] + S-glutathionyl-2-4-dinitrobenzene [cytosol] → bilirubin-monoglucuronoside [cytosol] + HCO3- [extracellular] + S-glutathionyl-2-4-dinitrobenzene [extracellular]
   Genes: SLCO1B1
   Evidence: PMID 14579113, 11076396
   MetaNetX MNXR106152 Closed in the default model.

326. Glucuronidated Compound Transport (MAR00090)
   bilirubin-monoglucuronoside [cytosol] → bilirubin-monoglucuronoside [endoplasmic reticulum]
   MetaNetX MNXR96257 Closed in the default model.

327. MAR01897
   ATP [endoplasmic reticulum] + bilirubin-monoglucuronoside [endoplasmic reticulum] + H2O [endoplasmic reticulum] → ADP [endoplasmic reticulum] + bilirubin-monoglucuronoside [extracellular] + H+ [endoplasmic reticulum] + Pi [endoplasmic reticulum]
   Genes: ABCC2 or ABCC1
   Evidence: PMID 16983557, 16847695 Closed in the default model.

328. MAR06162
   bilirubin-monoglucuronoside [extracellular] + HCO3- [cytosol] + S-glutathionyl-ethacrynic acid [cytosol] → bilirubin-monoglucuronoside [cytosol] + HCO3- [extracellular] + S-glutathionyl-ethacrynic acid [extracellular]
   Genes: SLCO1B1
   Evidence: PMID 14579113, 11076396
   MetaNetX MNXR106153 Closed in the default model.

329. MAR08632
   bilirubin-monoglucuronoside [extracellular] + HCO3- [cytosol] → bilirubin-monoglucuronoside [cytosol] + HCO3- [extracellular]
   Genes: SLCO1B3 or SLCO1B1
   MetaNetX MNXR96255 Closed in the default model.

330. MAR06108
   bilirubin [extracellular] + glutathionyl-leukotriene C4 [cytosol] + HCO3- [cytosol] → bilirubin [cytosol] + glutathionyl-leukotriene C4 [extracellular] + HCO3- [extracellular]
   Genes: SLCO1A2 and SLCO1B3
   Evidence: PMID 14579113, 11076396
   MetaNetX MNXR106100 Closed in the default model.

331. MAR06109
   bilirubin [extracellular] + HCO3- [cytosol] + S-glutathionyl-2-4-dinitrobenzene [cytosol] → bilirubin [cytosol] + HCO3- [extracellular] + S-glutathionyl-2-4-dinitrobenzene [extracellular]
   Genes: SLCO1A2 and SLCO1B3
   Evidence: PMID 14579113, 11076396
   MetaNetX MNXR106101 Closed in the default model.

332. MAR06110
   bilirubin [extracellular] + HCO3- [cytosol] + S-glutathionyl-ethacrynic acid [cytosol] → bilirubin [cytosol] + HCO3- [extracellular] + S-glutathionyl-ethacrynic acid [extracellular]
   Genes: SLCO1A2 and SLCO1B3
   Evidence: PMID 14579113, 11076396
   MetaNetX MNXR106102 Closed in the default model.

333. MAR06243
   serotonin [cytosol] → serotonin [extracellular]
   Genes: SLC22A2 or SLC22A3 or SLC29A4 or SLC22A1
   Evidence: PMID 12883891
   MetaNetX MNXR104538 Closed in the default model.

334. MAR06215
   GSH [cytosol] + HCO3- [cytosol] + serotonin [extracellular] → GSH [extracellular] + HCO3- [extracellular] + serotonin [cytosol]
   Genes: SLCO1A2 and SLCO1B3
   Evidence: PMID 14579113
   MetaNetX MNXR106207 Closed in the default model.

335. MAR06244
   2 K+ [cytosol] + 2 Na+ [extracellular] + serotonin [extracellular] → 2 K+ [extracellular] + 2 Na+ [cytosol] + serotonin [cytosol]
   Genes: SLC6A4 Closed in the default model.

336. MAR09612
   Na+ [extracellular] + serotonin [extracellular] → Na+ [cytosol] + serotonin [cytosol] Closed in the default model.

337. Serotonin Transport by Ent4 (MAR09905)
   H+ [extracellular] + serotonin [extracellular] → H+ [cytosol] + serotonin [cytosol]
   Genes: SLC29A4 Closed in the default model.

338. MAR06241
   noradrenaline [cytosol] → noradrenaline [extracellular]
   Genes: SLC22A2 or SLC22A3 or SLC29A4 or SLC22A1
   Evidence: PMID 12883891
   MetaNetX MNXR102019 Closed in the default model.

339. MAR06214
   GSH [cytosol] + HCO3- [cytosol] + noradrenaline [extracellular] → GSH [extracellular] + HCO3- [extracellular] + noradrenaline [cytosol]
   Genes: SLCO1A2 and SLCO1B3
   Evidence: PMID 14579113
   MetaNetX MNXR106206 Closed in the default model.

340. MAR07637
   2 ATP [cytosol] + 2 H2O [cytosol] + 3 noradrenaline [cytosol] → 2 ADP [cytosol] + 2 H+ [cytosol] + 3 noradrenaline [extracellular] + 2 Pi [cytosol]
   Genes: SLC18A1 or SLC18A2
   MetaNetX MNXR102017

341. MAR06242
   2 Na+ [extracellular] + noradrenaline [extracellular] → 2 Na+ [cytosol] + noradrenaline [cytosol]
   Genes: SLC6A2 or SLC6A3 Closed in the default model.

342. Secretion of Noradrenaline  via Secretory Vesicle (ATP Driven) (MAR01555), EC 2.7.7.18
   ATP [cytosol] + H2O [cytosol] + noradrenaline [cytosol] → ADP [cytosol] + H+ [cytosol] + noradrenaline [extracellular] + Pi [cytosol]
   Genes: SLC18A1 or SLC18A2
   Evidence: PMID 12827358, 15383652
   MetaNetX MNXR102017 Closed in the default model.

343. MAR09615
   Na+ [extracellular] + noradrenaline [extracellular] → Na+ [cytosol] + noradrenaline [cytosol]
   Genes: SLC6A2 or SLC6A3 Closed in the default model.

344. MAR06530
   chloride [extracellular] + 2 sulfate [cytosol] → chloride [cytosol] + 2 sulfate [extracellular]
   Genes: SLC26A6

345. MAR07699
   2 Na+ [extracellular] + sulfate [extracellular] → 2 Na+ [cytosol] + sulfate [cytosol]
   Genes: SLC13A1 or SLC13A4
   MetaNetX MNXR104467 Closed in the default model.

346. MAR07770
   sulfate [cytosol] ⇌ sulfate [lysosome]
   Rhea 34986, 34983; MetaNetX MNXR104469

347. Active Transport (MAR02304), EC 4.1.3.6
   ATP [cytosol] + H2O [cytosol] + sulfate [cytosol] → ADP [cytosol] + H+ [cytosol] + Pi [cytosol] + sulfate [extracellular]
   Evidence: PMID 15297262
   Rhea 10193, 10192; MetaNetX MNXR105437 Closed in the default model.

348. MAR07700
   3 Na+ [extracellular] + sulfate [extracellular] → 3 Na+ [cytosol] + sulfate [cytosol]
   Genes: SLC13A1
   MetaNetX MNXR104468 Closed in the default model.

349. Transport of 5-Hydroxyindoleacetate (MAR09059)
   sulfate [cytosol] + 5-hydroxyindoleacetate [extracellular] ⇌ 5-hydroxyindoleacetate [cytosol] + sulfate [extracellular]
   Genes: SLC4A1

350. MAR08736
   oxalate [cytosol] + 2 sulfate [extracellular] → oxalate [extracellular] + 2 sulfate [cytosol]
   Genes: SLC26A6
   MetaNetX MNXR104465

351. MAR07902
   2 HCO3- [cytosol] + oxalate [extracellular] → 2 HCO3- [extracellular] + oxalate [cytosol]
   Genes: SLC26A3 or SLC26A1 or SLC26A2
   MetaNetX MNXR102235 Closed in the default model.

352. MAR06531
   2 chloride [extracellular] + oxalate [cytosol] → 2 chloride [cytosol] + oxalate [extracellular]
   Genes: SLC26A6

353. MAR06331
   oxalate [cytosol] + Pi [mitochondria] → oxalate [mitochondria] + Pi [cytosol]
   Genes: SLC25A10
   Evidence: PMID 14598172, 10585886, 4424886, 4441366, 5099217, 8329439
   MetaNetX MNXR106293 Closed in the default model.

354. Transport of Quinolinic Acid (MAR09819)
   sulfate [cytosol] + quinolinate [extracellular] ⇌ quinolinate [cytosol] + sulfate [extracellular]
   Genes: SLC22A6

355. MAR09590
   2 H+ [extracellular] + sulfate [extracellular] → 2 H+ [cytosol] + sulfate [cytosol]
   Genes: SLC26A1 or SLC26A2 Closed in the default model.

356. Transport of Methylmalonate, Antiport with Sulphate (MAR10364)
   methylmalonate [cytosol] + sulfate [extracellular] → sulfate [cytosol] + methylmalonate [extracellular]
   Evidence: PMID 18213522 Closed in the default model.

357. Transport of Methylmalonate, Antiport with Thio-Sulphate (MAR10365)
   methylmalonate [cytosol] + thiosulfate [extracellular] ⇌ thiosulfate [cytosol] + methylmalonate [extracellular]
   Evidence: PMID 18213522

358. Transport of Methylmalonate, Antiport with Phsophate (MAR10366)
   methylmalonate [cytosol] + Pi [extracellular] ⇌ Pi [cytosol] + methylmalonate [extracellular]
   Evidence: PMID 18213522

359. Folate Transport by OATP (MAR09885)
   folate [extracellular] + HCO3- [cytosol] → folate [cytosol] + HCO3- [extracellular]
   Genes: SLCO1A2 or SLCO1B1 Closed in the default model.

360. MAR07685
   hydroxide [extracellular] + THF [cytosol] ⇌ hydroxide [cytosol] + THF [extracellular]
   Genes: SLC19A1
   Evidence: PMID 9602167
   MetaNetX MNXR104811

361. MAR07686
   hydroxide [cytosol] + thiamin-P [extracellular] → hydroxide [extracellular] + thiamin-P [cytosol]
   Genes: SLC19A1
   Evidence: PMID 9602167
   MetaNetX MNXR104822 Closed in the default model.

362. MAR07683
   5-methyl-THF [cytosol] + hydroxide [extracellular] → 5-methyl-THF [extracellular] + hydroxide [cytosol]
   Genes: SLC19A1
   Evidence: PMID 9602167
   MetaNetX MNXR95089 Closed in the default model.

363. MAR03916
   5-methyl-THF [cytosol] ⇌ 5-methyl-THF [extracellular]
   Genes: FOLR1 or FOLR3
   MetaNetX MNXR95088

364. 5-Methyltetrahydrofolate Transport via Anion Exchange (MAR00053)
   5-methyl-THF [extracellular] + H2O [cytosol] → 5-methyl-THF [cytosol] + H2O [extracellular]
   Genes: SLC19A1
   Evidence: PMID 11375437, 14770311
   MetaNetX MNXR95089 Closed in the default model.

365. MAR08745
   hydroxide [cytosol] + thiamin-P [mitochondria] → hydroxide [mitochondria] + thiamin-P [cytosol]
   MetaNetX MNXR104822 Closed in the default model.

366. Thiamine Monophosphate Transport, Mitochondrial (MAR01788)
   H2O [mitochondria] + thiamin-P [cytosol] → H2O [cytosol] + thiamin-P [mitochondria]
   Evidence: PMID 12014993, 9755848
   MetaNetX MNXR104822 Closed in the default model.

367. Hydroxyprogesterone Transport, Antiport (MAR11647)
   20alpha-hydroxy-4-pregnen-3-one [extracellular] + hydroxide [cytosol] → 20alpha-hydroxy-4-pregnen-3-one [cytosol] + hydroxide [extracellular]
   Genes: SLC19A1
   Evidence: PMID 17687501 Closed in the default model.

368. MAR07977
   20alpha-hydroxy-4-pregnen-3-one [cytosol] ⇌ 20alpha-hydroxy-4-pregnen-3-one [extracellular]
   MetaNetX MNXR95899

369. Hydroxyprogesterone Transport, Active (MAR11573)
   20alpha-hydroxy-4-pregnen-3-one [extracellular] + ATP [cytosol] + H2O [cytosol] + Na+ [extracellular] → 20alpha-hydroxy-4-pregnen-3-one [cytosol] + ADP [cytosol] + H+ [cytosol] + Na+ [cytosol] + Pi [cytosol]
   Evidence: PMID 14980004 Closed in the default model.

370. MAR07687
   3 hydroxide [extracellular] + thiamin-PPP [cytosol] → 3 hydroxide [cytosol] + thiamin-PPP [extracellular]
   Genes: SLC19A1
   Evidence: PMID 9602167
   MetaNetX MNXR104826 Closed in the default model.

371. Transport of Trans-4-Coumarate, Extracellular (MAR11756)
   4-coumarate [cytosol] + hydroxide [extracellular] ⇌ hydroxide [cytosol] + 4-coumarate [extracellular]
   Genes: SLC22A11
   Evidence: PMID 21538853, 17229912

372. Transport by Rfc into Extracellular Space (MAR11805)
   hydroxide [cytosol] + 5,10-methylene-THF [extracellular] → 5,10-methylene-THF [cytosol] + hydroxide [extracellular]
   Genes: SLC19A1
   Evidence: PMID 12852262 Closed in the default model.

373. MAR03950
   5,10-methylene-THF [cytosol] ⇌ 5,10-methylene-THF [mitochondria]
   MetaNetX MNXR101630

374. Transport by ABCa11 into Extracellular Space (MAR11809)
   5,10-methylene-THF [cytosol] + ATP [cytosol] + H2O [cytosol] → ADP [cytosol] + H+ [cytosol] + Pi [cytosol] + 5,10-methylene-THF [extracellular]
   Genes: ABCB4 or ABCC2 or ABCC1 or ABCC5 or ABCG2 or ABCC11 or ABCC4
   Evidence: PMID 21568705 Closed in the default model.

375. Transport by Pcet into Extracellular Space (MAR11787)
   H+ [extracellular] + 5,10-methylene-THF [extracellular] → 5,10-methylene-THF [cytosol] + H+ [cytosol]
   Genes: SLC46A1
   Evidence: PMID 24653705, 23609145 Closed in the default model.

376. Transport by Folr into Extracellular Space (MAR11800), EC 3.6.3.44
   5,10-methylene-THF [extracellular] → 5,10-methylene-THF [cytosol]
   Genes: FOLR1 or FOLR3 or FOLR2
   Evidence: PMID 21568705

377. Tetrahydrofolate Transport via Anion Antiport (MAR01780)
   H2O [cytosol] + THF [extracellular] → H2O [extracellular] + THF [cytosol]
   Genes: SLC19A1
   Evidence: PMID 11375437, 14770311
   MetaNetX MNXR104811 Closed in the default model.

378. MAR03952
   THF [cytosol] ⇌ THF [mitochondria]
   MetaNetX MNXR104812

379. MAR08134
   THF [cytosol] ⇌ THF [lysosome]
   MetaNetX MNXR104812

380. MAR06524
   chloride [extracellular] + Na+ [extracellular] → chloride [cytosol] + Na+ [cytosol]
   Genes: SLC12A3 Closed in the default model.

381. MAR06525
   chloride [extracellular] + HCO3- [cytosol] → chloride [cytosol] + HCO3- [extracellular]
   Genes: SLC4A1 or CELSR3 or SLC26A4 or SLC26A3 or SLC4A9 or SLC4A3 or SLC4A2 Closed in the default model.

382. MAR06526
   2 chloride [extracellular] + Na+ [extracellular] + NH4+ [extracellular] → 2 chloride [cytosol] + Na+ [cytosol] + NH4+ [cytosol]
   Genes: SLC12A2 or SLC12A1

383. MAR06527
   chloride [extracellular] + NH4+ [extracellular] → chloride [cytosol] + NH4+ [cytosol]
   Genes: SLC12A7 or SLC12A4 or SLC12A6 Closed in the default model.

384. MAR06529
   chloride [extracellular] + 2 formate [cytosol] → chloride [cytosol] + 2 formate [extracellular]
   Genes: SLC26A4 Closed in the default model.

385. MAR06038
   formate [extracellular] + L-lactate [cytosol] → formate [cytosol] + L-lactate [extracellular]
   Genes: SLC16A8 or SLC16A6 or SLC16A7 or SLC16A3 or SLC16A1 or SLC16A4 or SLC16A5
   Evidence: PMID 12739169
   MetaNetX MNXR106019 Closed in the default model.

386. MAR06037
   formate [cytosol] + propanoate [extracellular] → formate [extracellular] + propanoate [cytosol]
   Genes: SLC16A8 or SLC16A6 or SLC16A7 or SLC16A3 or SLC16A1 or SLC16A4 or SLC16A5
   Evidence: PMID 12739169
   MetaNetX MNXR106018 Closed in the default model.

387. MAR06040
   formate [cytosol] + retinoate [extracellular] ⇌ formate [extracellular] + retinoate [cytosol]
   Genes: SLC16A8 or SLC16A6 or SLC16A7 or SLC16A3 or SLC16A1 or SLC16A4 or SLC16A5
   Evidence: PMID 12739169
   MetaNetX MNXR106021

388. MAR06041
   (R)-3-hydroxybutanoate [cytosol] + formate [extracellular] → (R)-3-hydroxybutanoate [extracellular] + formate [cytosol]
   Genes: SLC16A8 or SLC16A6 or SLC16A7 or SLC16A3 or SLC16A1 or SLC16A4 or SLC16A5
   Evidence: PMID 12739169
   MetaNetX MNXR106022 Closed in the default model.

389. MAR08670
   2 chloride [extracellular] + formate [cytosol] → 2 chloride [cytosol] + formate [extracellular]
   Genes: SLC26A6
   MetaNetX MNXR96763

390. MAR04944
   formate [cytosol] → formate [mitochondria]
   Genes: SLC19A1
   Evidence: PMID 11300510, 16171773, 18288723, 3768436, 911815
   Rhea 29682, 29679; MetaNetX MNXR99620 Closed in the default model.

391. MAR08871
   formate [cytosol] ⇌ formate [nucleus]
   Rhea 29682, 29679; MetaNetX MNXR99625

392. MAR04942
   formate [cytosol] ⇌ formate [endoplasmic reticulum]
   Genes: SLC19A1
   Evidence: PMID 11300510, 16171773, 18288723, 3768436, 911815
   Rhea 29682, 29679; MetaNetX MNXR99620

393. MAR08721
   retinoate [cytosol] → retinoate [extracellular]
   MetaNetX MNXR103426 Closed in the default model.

394. MAR06013
   2-hydroxybutyrate [cytosol] + retinoate [extracellular] → 2-hydroxybutyrate [extracellular] + retinoate [cytosol]
   Genes: SLC16A8 or SLC16A6 or SLC16A7 or SLC16A3 or SLC16A1 or SLC16A4 or SLC16A5
   Evidence: PMID 12739169
   MetaNetX MNXR105994 Closed in the default model.

395. MAR08722
   retinoate [cytosol] → retinoate [endoplasmic reticulum]
   MetaNetX MNXR103426

396. MAR06035
   acetate [cytosol] + retinoate [extracellular] → acetate [extracellular] + retinoate [cytosol]
   Genes: SLC16A8 or SLC16A6 or SLC16A7 or SLC16A3 or SLC16A1 or SLC16A4 or SLC16A5
   Evidence: PMID 12739169
   MetaNetX MNXR106016 Closed in the default model.

397. MAR06033
   acetate [extracellular] + L-lactate [cytosol] → acetate [cytosol] + L-lactate [extracellular]
   Genes: SLC16A8 or SLC16A6 or SLC16A7 or SLC16A3 or SLC16A1 or SLC16A4 or SLC16A5
   Evidence: PMID 12739169
   MetaNetX MNXR106014 Closed in the default model.

398. MAR06032
   acetate [cytosol] + propanoate [extracellular] → acetate [extracellular] + propanoate [cytosol]
   Genes: SLC16A8 or SLC16A6 or SLC16A7 or SLC16A3 or SLC16A1 or SLC16A4 or SLC16A5
   Evidence: PMID 12739169
   MetaNetX MNXR106013 Closed in the default model.

399. MAR06044
   propanoate [cytosol] + retinoate [extracellular] → propanoate [extracellular] + retinoate [cytosol]
   Genes: SLC16A8 or SLC16A6 or SLC16A7 or SLC16A3 or SLC16A1 or SLC16A4 or SLC16A5
   Evidence: PMID 12739169
   MetaNetX MNXR106025 Closed in the default model.

400. MAR06010
   2-hydroxybutyrate [cytosol] + propanoate [extracellular] → 2-hydroxybutyrate [extracellular] + propanoate [cytosol]
   Genes: SLC16A8 or SLC16A6 or SLC16A7 or SLC16A3 or SLC16A1 or SLC16A4 or SLC16A5
   Evidence: PMID 12739169
   MetaNetX MNXR105991 Closed in the default model.

401. Propionate Transport, Diffusion (MAR01641)
   propanoate [cytosol] → propanoate [mitochondria]
   Evidence: PMID 8135845
   MetaNetX MNXR103094 Closed in the default model.

402. MAR06042
   L-lactate [cytosol] + propanoate [extracellular] → L-lactate [extracellular] + propanoate [cytosol]
   Genes: SLC16A8 or SLC16A6 or SLC16A7 or SLC16A3 or SLC16A1 or SLC16A4 or SLC16A5
   Evidence: PMID 12739169
   MetaNetX MNXR106023 Closed in the default model.

403. MAR05998
   H+ [extracellular] + L-lactate [extracellular] → H+ [cytosol] + L-lactate [cytosol]
   Genes: SLC16A8 or SLC16A6 or SLC16A7 or SLC16A3 or SLC16A1 or SLC16A4 or SLC16A5
   Evidence: PMID 12739169, 18305372 Closed in the default model.

404. MAR06018
   L-lactate [cytosol] + pyruvate [extracellular] → L-lactate [extracellular] + pyruvate [cytosol]
   Genes: SLC16A8 or SLC16A6 or SLC16A7 or SLC16A3 or SLC16A1 or SLC16A4 or SLC16A5
   Evidence: PMID 12739169
   MetaNetX MNXR105999 Closed in the default model.

405. MAR06011
   2-hydroxybutyrate [cytosol] + L-lactate [extracellular] → 2-hydroxybutyrate [extracellular] + L-lactate [cytosol]
   Genes: SLC16A8 or SLC16A6 or SLC16A7 or SLC16A3 or SLC16A1 or SLC16A4 or SLC16A5
   Evidence: PMID 12739169
   MetaNetX MNXR105992 Closed in the default model.

406. MAR06048
   butyrate [extracellular] + L-lactate [cytosol] → butyrate [cytosol] + L-lactate [extracellular]
   Genes: SLC16A8 or SLC16A6 or SLC16A7 or SLC16A3 or SLC16A1 or SLC16A4 or SLC16A5
   Evidence: PMID 12739169
   MetaNetX MNXR106029 Closed in the default model.

407. MAR06051
   butyrate [cytosol] + retinoate [extracellular] → butyrate [extracellular] + retinoate [cytosol]
   Genes: SLC16A8 or SLC16A6 or SLC16A7 or SLC16A3 or SLC16A1 or SLC16A4 or SLC16A5
   Evidence: PMID 12739169
   MetaNetX MNXR106032 Closed in the default model.

408. MAR06034
   acetate [cytosol] + butyrate [extracellular] → acetate [extracellular] + butyrate [cytosol]
   Genes: SLC16A8 or SLC16A6 or SLC16A7 or SLC16A3 or SLC16A1 or SLC16A4 or SLC16A5
   Evidence: PMID 12739169
   MetaNetX MNXR106015 Closed in the default model.

409. Butyrate Mitochondrial Transport via Proton Symport, Reversible (MAR00097)
   butyrate [cytosol] + H+ [cytosol] ⇌ H+ [mitochondria] + butyrate [mitochondria]
   Genes: SLC16A1
   MetaNetX MNXR96353

410. Butyrate Transport via Proton Symport, Reversible (MAR11396)
   butyrate [extracellular] + H+ [extracellular] ⇌ butyrate [cytosol] + H+ [cytosol]
   Genes: SLC16A1
   Evidence: PMID 10510291, 11827462, 12739169, 7835905, 8476015, 9508842, 9649795, 9824713
   MetaNetX MNXR96353

411. MAR06052
   (R)-3-hydroxybutanoate [cytosol] + butyrate [extracellular] → (R)-3-hydroxybutanoate [extracellular] + butyrate [cytosol]
   Genes: SLC16A8 or SLC16A6 or SLC16A7 or SLC16A3 or SLC16A1 or SLC16A4 or SLC16A5
   Evidence: PMID 12739169
   MetaNetX MNXR106033 Closed in the default model.

412. Butyrate Transport by Smct1 (MAR09874)
   butyrate [extracellular] + Na+ [extracellular] → butyrate [cytosol] + Na+ [cytosol]
   Genes: SLC5A8 Closed in the default model.

413. MAR06050
   (R)-3-hydroxybutanoate [cytosol] + L-lactate [extracellular] → (R)-3-hydroxybutanoate [extracellular] + L-lactate [cytosol]
   Genes: SLC16A8 or SLC16A6 or SLC16A7 or SLC16A3 or SLC16A1 or SLC16A4 or SLC16A5
   Evidence: PMID 12739169
   MetaNetX MNXR106031 Closed in the default model.

414. MAR06049
   L-lactate [cytosol] + retinoate [extracellular] → L-lactate [extracellular] + retinoate [cytosol]
   Genes: SLC16A8 or SLC16A6 or SLC16A7 or SLC16A3 or SLC16A1 or SLC16A4 or SLC16A5
   Evidence: PMID 12739169
   MetaNetX MNXR106030 Closed in the default model.

415. MAR08515
   L-lactate [extracellular] + Na+ [extracellular] → L-lactate [cytosol] + Na+ [cytosol]
   Genes: SLC5A8 Closed in the default model.

416. MAR09622
   L-lactate [cytosol] + urate [extracellular] → L-lactate [extracellular] + urate [cytosol]
   Genes: SLC22A12

417. Transport of 15-Keto-Prostaglandin F2A, Lactate Antiport (MAR09964), EC 3.1.1.4
   L-lactate [extracellular] + 15-Keto-Prostaglandin F2A [cytosol] ⇌ L-lactate [cytosol] + 15-Keto-Prostaglandin F2A [extracellular]
   Evidence: PMID 11997326

418. MAR05411
   H+ [cytosol] + L-lactate [cytosol] ⇌ H+ [mitochondria] + L-lactate [mitochondria]
   Genes: SLC16A1
   Evidence: PMID 12811560, 18305372

419. MAR03007
   H+ [cytosol] + L-lactate [cytosol] ⇌ H+ [peroxisome] + L-lactate [peroxisome]
   Genes: SLC16A1
   Evidence: PMID 12739169, 18305372
   MetaNetX MNXR101277

420. Lactate Transport (MAR08977)
   L-lactate [peroxisome] → L-lactate [cytosol]
   Evidence: PMID 17173541
   MetaNetX MNXR100999 Closed in the default model.

421. Transport of L-Lactate via Diffusion, Mitochondrial (MAR01485), EC 2.3.1.21
   L-lactate [cytosol] → L-lactate [mitochondria]
   Genes: AQP9
   Evidence: PMID 12096044, 16126913, 9733774
   MetaNetX MNXR100999 Closed in the default model.

422. Transport of Prostaglandin A2, Lactate Antiport (MAR10022)
   L-lactate [extracellular] + prostaglandin A2 [cytosol] ⇌ L-lactate [cytosol] + prostaglandin A2 [extracellular]
   Evidence: PMID 11997326

423. Transport of Prostaglandin E3, Lactate Antiport (MAR10138)
   L-lactate [extracellular] + prostaglandin E3 [cytosol] ⇌ L-lactate [cytosol] + prostaglandin E3 [extracellular]
   Evidence: PMID 11997326

424. Transport of 6-Oxo-Prostaglandin F1Alpha, Lactate Antiport (MAR10152)
   6-oxo-prostaglandin F1alpha [cytosol] + L-lactate [extracellular] ⇌ L-lactate [cytosol] + 6-oxo-prostaglandin F1alpha [extracellular]
   Evidence: PMID 11997326

425. Transport of 15-Deoxy-Pgd2, Antiport with Lactate (MAR10168)
   15-deoxy-PGD2 [cytosol] + L-lactate [extracellular] ⇌ L-lactate [cytosol] + 15-deoxy-PGD2 [extracellular]
   Evidence: PMID 11997326

426. MAR06193
   glutathionyl-leukotriene C4 [cytosol] + HCO3- [cytosol] + prostaglandin E3 [extracellular] → glutathionyl-leukotriene C4 [extracellular] + HCO3- [extracellular] + prostaglandin E3 [cytosol]
   Genes: SLCO1B1
   Evidence: PMID 14579113, 11076396
   MetaNetX MNXR106184 Closed in the default model.

427. MAR06269
   prostaglandin E3 [cytosol] → prostaglandin E3 [extracellular]
   Evidence: PMID 12883891, 12856180, 11023036, 1554704, 18021224, 4553030, 793184, 8725559, 8781017, 12739169
   MetaNetX MNXR106248 Closed in the default model.

428. MAR06194
   HCO3- [cytosol] + prostaglandin E3 [extracellular] + S-glutathionyl-2-4-dinitrobenzene [cytosol] → HCO3- [extracellular] + prostaglandin E3 [cytosol] + S-glutathionyl-2-4-dinitrobenzene [extracellular]
   Genes: SLCO1B1
   Evidence: PMID 14579113, 11076396
   MetaNetX MNXR106185 Closed in the default model.

429. Transport of Prostaglandin E3, Intracellular (MAR10139)
   prostaglandin E3 [nucleus] ⇌ prostaglandin E3 [cytosol]

430. MAR06195
   HCO3- [cytosol] + prostaglandin E3 [extracellular] + S-glutathionyl-ethacrynic acid [cytosol] → HCO3- [extracellular] + prostaglandin E3 [cytosol] + S-glutathionyl-ethacrynic acid [extracellular]
   Genes: SLCO1B1
   Evidence: PMID 14579113, 11076396
   MetaNetX MNXR106186 Closed in the default model.

431. MAR06234
   GSH [cytosol] + HCO3- [cytosol] + prostaglandin E3 [extracellular] → GSH [extracellular] + HCO3- [extracellular] + prostaglandin E3 [cytosol]
   Genes: SLCO2A1
   Evidence: PMID 11076394, 11076396, 14579113
   MetaNetX MNXR106226 Closed in the default model.

432. MAR06166
   glutathionyl-leukotriene C4 [cytosol] + HCO3- [cytosol] + prostaglandin A2 [extracellular] → glutathionyl-leukotriene C4 [extracellular] + HCO3- [extracellular] + prostaglandin A2 [cytosol]
   Genes: SLCO1B1
   Evidence: PMID 14579113, 11076396
   MetaNetX MNXR106157 Closed in the default model.

433. MAR06260
   prostaglandin A2 [cytosol] → prostaglandin A2 [extracellular]
   Evidence: PMID 12883891, 12856180, 11023036, 1554704, 18021224, 4553030, 793184, 8725559, 8781017, 12739169
   MetaNetX MNXR106239 Closed in the default model.

434. MAR06167
   HCO3- [cytosol] + prostaglandin A2 [extracellular] + S-glutathionyl-2-4-dinitrobenzene [cytosol] → HCO3- [extracellular] + prostaglandin A2 [cytosol] + S-glutathionyl-2-4-dinitrobenzene [extracellular]
   Genes: SLCO1B1
   Evidence: PMID 14579113, 11076396
   MetaNetX MNXR106158 Closed in the default model.

435. MAR06168
   HCO3- [cytosol] + prostaglandin A2 [extracellular] + S-glutathionyl-ethacrynic acid [cytosol] → HCO3- [extracellular] + prostaglandin A2 [cytosol] + S-glutathionyl-ethacrynic acid [extracellular]
   Genes: SLCO1B1
   Evidence: PMID 14579113, 11076396
   MetaNetX MNXR106159 Closed in the default model.

436. MAR06225
   GSH [cytosol] + HCO3- [cytosol] + prostaglandin A2 [extracellular] → GSH [extracellular] + HCO3- [extracellular] + prostaglandin A2 [cytosol]
   Genes: SLCO2A1
   Evidence: PMID 11076394, 11076396, 14579113
   MetaNetX MNXR106217 Closed in the default model.

437. Transport of Prostaglandin J2, Lactate Antiport (MAR10134)
   L-lactate [extracellular] + prostaglandin J2 [cytosol] → L-lactate [cytosol] + prostaglandin J2 [extracellular]
   Evidence: PMID 11997326 Closed in the default model.

438. Transport of Prostaglandin J2, Diffusion (MAR10135)
   prostaglandin J2 [cytosol] ⇌ prostaglandin J2 [extracellular]

439. MAR05446
   ATP [cytosol] + H2O [cytosol] + urate [cytosol] → ADP [cytosol] + H+ [cytosol] + Pi [cytosol] + urate [extracellular]
   Genes: ABCC4
   Evidence: PMID 16586096
   Rhea 16462, 16461; MetaNetX MNXR105504

440. MAR09198
   urate [extracellular] → urate [cytosol]
   Genes: SLC2A9
   Rhea 60369, 60368 Closed in the default model.

441. Propionate Transport, Diffusion (MAR01640)
   propanoate [extracellular] → propanoate [cytosol]
   Evidence: PMID 8135845
   MetaNetX MNXR103094 Closed in the default model.

442. Propionate Transport by Smct1 (MAR09900)
   Na+ [extracellular] + propanoate [extracellular] → Na+ [cytosol] + propanoate [cytosol]
   Genes: SLC5A8 Closed in the default model.

443. MAR05292
   acetate [cytosol] ⇌ acetate [mitochondria]
   Genes: SLC16A12 or SLC16A9 or SLC16A13
   Evidence: PMID 11004451, 911815
   Rhea 27817, 27814; MetaNetX MNXR95429

444. MAR09679
   acetate [peroxisome] ⇌ acetate [cytosol]
   Rhea 27817, 27814

445. MAR08496
   acetate [cytosol] ⇌ acetate [Golgi apparatus]
   Genes: SLC16A12 or SLC16A9 or SLC16A13
   Rhea 27817, 27814; MetaNetX MNXR95431

446. Acetate Mitochondrial Transport via Proton Symport (MAR00061), EC 2.1.1.4
   acetate [cytosol] + H+ [cytosol] → acetate [mitochondria] + H+ [mitochondria]
   Evidence: PMID 10198029, 15755952
   MetaNetX MNXR95429 Closed in the default model.

447. MAR06053
   (R)-3-hydroxybutanoate [cytosol] + retinoate [extracellular] → (R)-3-hydroxybutanoate [extracellular] + retinoate [cytosol]
   Genes: SLC16A8 or SLC16A6 or SLC16A7 or SLC16A3 or SLC16A1 or SLC16A4 or SLC16A5
   Evidence: PMID 12739169
   MetaNetX MNXR106034 Closed in the default model.

448. MAR06532
   2 chloride [extracellular] + HCO3- [cytosol] → 2 chloride [cytosol] + HCO3- [extracellular]
   Genes: SLC4A8 or SLC4A10 or SLC26A6 Closed in the default model.

449. MAR06534
   chloride [extracellular] + 2 HCO3- [cytosol] → chloride [cytosol] + 2 HCO3- [extracellular]
   Genes: SLC26A8 or SLC26A7 or SLC26A2 or SLC26A9 Closed in the default model.

450. MAR08671
   chloride [extracellular] + 2 iodide [cytosol] → chloride [cytosol] + 2 iodide [extracellular]
   Genes: SLC26A4
   MetaNetX MNXR96768 Closed in the default model.

451. MAR06989
   iodide [extracellular] + Na+ [extracellular] → iodide [cytosol] + Na+ [cytosol]
   Genes: SLC5A5

452. MAR07739
   iodide [cytosol] → iodide [extracellular]
   Genes: SLC5A8
   MetaNetX MNXR100897 Closed in the default model.

453. MAR08924
   iodide [extracellular] + 2 Na+ [extracellular] → iodide [cytosol] + 2 Na+ [cytosol]
   Genes: SLC5A5
   MetaNetX MNXR101906 Closed in the default model.